One subsystem of tarmodcandida (hongzhonglu/AlphaGEM), a genome-scale metabolic model of Saccharomyces cerevisiae S288C: 9 reactions.

reaction | equation | compartment | EC | gene rule | PMID
lipid pseudoreaction - merge | lipid backbone + lipid chain => lipid | cytosol | - | - | 18687109
biomass pseudoreaction | 55.3 ATP + 55.3 H2O + lipid + protein + carbohydrate + RNA + DNA + cofactor + ion => 55.3 ADP + biomass + 55.3 H+ + 55.3 phosphate | cytosol | - | - | -
non-growth associated maintenance reaction | ATP + H2O => ADP + H+ + phosphate | cytosol | - | - | -
protein pseudoreaction | 0.527012 Ala-tRNA(Ala) + 0.184592 Arg-tRNA(Arg) + 0.11682 Asn-tRNA(Asn) + 0.341731 Asp-tRNA(Asp) + 0.00758126 Cys-tRNA(Cys) + 0.12107 Gln-tRNA(Gln) + 0.34667 Glu-tRNA(Glu) + 0.333575 Gly-tRNA(Gly) + 0.0761572 His-tRNA(His) + 0.22135 Ile-tRNA(Ile) + 0.340467 Leu-tRNA(Leu) + 0.328751 Lys-tRNA(Lys) + 0.0582379 Met-tRNA(Met) + 0.153808 Phe-tRNA(Phe) + 0.189187 Pro-tRNA(Pro) + 0.212964 Ser-tRNA(Ser) + 0.219857 Thr-tRNA(Thr) + 0.0326224 Trp-tRNA(Trp) + 0.117165 Tyr-tRNA(Tyr) + 0.30394 Val-tRNA(Val) => 0.527012 tRNA(Ala) + 0.184592 tRNA(Arg) + 0.11682 tRNA(Asn) + 0.341731 tRNA(Asp) + 0.00758126 tRNA(Cys) + 0.12107 tRNA(Gln) + 0.34667 tRNA(Glu) + 0.333575 tRNA(Gly) + 0.0761572 tRNA(His) + 0.22135 tRNA(Ile) + 0.340467 tRNA(Leu) + 0.328751 tRNA(Lys) + 0.0582379 tRNA(Met) + 0.153808 tRNA(Phe) + 0.189187 tRNA(Pro) + 0.212964 tRNA(Ser) + 0.219857 tRNA(Thr) + 0.0326224 tRNA(Trp) + 0.117165 tRNA(Tyr) + 0.30394 tRNA(Val) + protein | cytosol | - | - | -
carbohydrate pseudoreaction | 0.748515 (1->3)-beta-D-glucan [ce] + 0.250092 (1->6)-beta-D-glucan [ce] + 0.361415 glycogen [cytosol] + 0.71094 mannan [cytosol] + 0.138276 trehalose [cytosol] => carbohydrate [cytosol] | several | - | - | -
RNA pseudoreaction | 0.0445348 AMP + 0.0432762 CMP + 0.0445348 GMP + 0.0579921 UMP => RNA | cytosol | - | - | -
DNA pseudoreaction | 0.0036 dAMP + 0.0024 dCMP + 0.0024 dGMP + 0.0036 dTMP => DNA | cytosol | - | - | -
cofactor pseudoreaction | 0.00019 CoA + 1e-05 FAD + 0.00265 NAD + 0.00015 NADH + 0.00057 NADP(+) + 0.0027 NADPH + 0.00099 riboflavin + 1.2e-06 TDP + 6.34e-05 THF + 1e-06 heme a => cofactor | cytosol | - | - | -
ion pseudoreaction | 3.04e-05 iron(2+) + 0.00363 potassium + 0.00397 sodium + 0.02 sulphate + 0.00129 chloride + 0.00273 Mn(2+) + 0.000748 Zn(2+) + 0.000217 Ca(2+) + 0.00124254 Mg(2+) + 0.000659 Cu2(+) => ion | cytosol | - | - | -

Subsystem: Growth